AGORA 1.03 Bacteroides massiliensis B846dnLKV334 = Timone 84634 = DSM 17679 = JCM 13223: Tryptophan metabolism
Organism: Bacteroides massiliensis B846dnLKV334 = Timone 84634 = DSM 17679 = JCM 13223
9 reactions and 8 genes.

reaction | equation | compartment | EC | gene rule | PMID
ANS: anthranilate synthase | chorismate + L-glutamine → anthranilate + L-glutamate(1-) + H+ + pyruvate | cytosol | 4.1.3.27 | 1121098.3.peg.662 or 1121098.3.peg.663 | -
ANPRT: anthranilate phosphoribosyltransferase | anthranilate + 5-Phospho-alpha-D-ribose 1-diphosphate → Diphosphate + N-(5-Phospho-D-ribosyl)anthranilate | cytosol | 2.4.2.18 | 1121098.3.peg.661 | -
PRAI: phosphoribosylanthranilate isomerase | N-(5-Phospho-D-ribosyl)anthranilate ⇌ 1-(2-Carboxyphenylamino)-1-deoxy-D-ribulose 5-phosphate | cytosol | 5.3.1.24 | 1121098.3.peg.659 | -
IGPS: indole-3-glycerol-phosphate synthase | 1-(2-Carboxyphenylamino)-1-deoxy-D-ribulose 5-phosphate + H+ → C-(3-Indolyl)-glycerol 3-phosphate + CO2 + H2O | cytosol | 4.1.1.48 | 1121098.3.peg.660 | -
TRPS1: tryptophan synthase (indoleglycerol phosphate) | C-(3-Indolyl)-glycerol 3-phosphate + L-serine → Glyceraldehyde 3-phosphate + H2O + L-tryptophan | cytosol | 4.2.1.20 | 1121098.3.peg.658 or 1121098.3.peg.664 | -
TRPTA: tryptophan transaminase | 2-Oxoglutarate + L-tryptophan ⇌ L-glutamate(1-) + Indolepyruvate | cytosol | 2.6.1.27 | 1121098.4.peg.752 | -
TRPS3: tryptophan synthase (indoleglycerol phosphate) | C-(3-Indolyl)-glycerol 3-phosphate → Glyceraldehyde 3-phosphate + Indole | cytosol | 4.1.2.8, 4.2.1.20 | 1121098.3.peg.658 or 1121098.3.peg.664 | -
TRPS2: tryptophan synthase (indole) | Indole + L-serine → H2O + L-tryptophan | cytosol | 4.2.1.122, 4.2.1.20 | 1121098.3.peg.658 or 1121098.3.peg.664 | -
ANS2: anthranilate synthase 2 | chorismate + Ammonium → anthranilate + H2O + H+ + pyruvate | cytosol | 4.1.3.27 | 1121098.3.peg.662 or 1121098.3.peg.663 | -